One subsystem of MGYG000318321.gff (ParkinsonLab/ChickenGIT_modeling), a genome-scale metabolic model of an organism or community that the file does not name: 5 reactions and 1 gene.

reaction | equation | compartment | EC | gene rule | PMID
alpha-D-Glucose 1-phosphate 1,6-phosphomutase | Glucose-1-phosphate <-> D-glucose-6-phosphate | cytosol | 5.4.2.2, 2.7.5.1 | MGYG000318321_4_19419_20987 | -
D-Ribose 1,5-phosphomutase | Ribose 1-phosphate <-> ribose-5-phosphate | cytosol | 5.4.2.2, 2.7.5.1 | MGYG000318321_4_19419_20987 | -
alpha-D-Hexose 1-phosphate 1,6-phosphomutase | alpha-D-Hexose 1-phosphate <-> alpha-D-Hexose 6-phosphate | cytosol | 5.4.2.2, 2.7.5.1 | MGYG000318321_4_19419_20987 | -
alpha-D-glucose 1,6-phosphomutase | Glucose-1-phosphate <-> beta-D-Glucose 6-phosphate | cytosol | 5.4.2.2, 2.7.5.1 | MGYG000318321_4_19419_20987 | -
D-Ribose 1,5-phosphomutase | Ribose 1-phosphate <-> alpha-D-Ribose 5-phosphate | cytosol | 5.4.2.2, 2.7.5.1 | MGYG000318321_4_19419_20987 | -

Subsystem: CDP-6-deoxy-D-gulose biosynthesis